NAD metabolism in Clostridium botulinum CDC66177
Subsystem of AGORA2 Clostridium botulinum CDC66177, a genome-scale metabolic model of Clostridium botulinum CDC66177, version 2.01. It holds 14 reactions and 23 genes.

1. Aldehyde:Oxygen Oxidoreductase (HMR_7677), EC 1.2.3.1
   1-methylnicotinamide + H2O + O2 → N1-Methyl-4-Pyridone-5-Carboxamide + Hydrogen peroxide + H+  (cytosol)
   Genes: WP_026072203.1

2. Aldehyde:Oxygen Oxidoreductase (HMR_7678), EC 1.2.3.1
   1-methylnicotinamide + H2O + O2 → N1-Methyl-2-Pyridone-5-Carboxamide + Hydrogen peroxide + H+  (cytosol)
   Genes: WP_026072203.1

3. NAD Kinase (NADK), EC 2.7.1.23
   ATP + NAD+ → ADP + H+ + NADP+  (cytosol)
   Genes: B710_RS0108705

4. NAD kinase (dTTP) (NADK2), EC 2.7.1.23
   dTTP + NAD+ → dTDP + H+ + NADP+  (cytosol)
   Genes: B710_RS0108705

5. nicotinamide-nucleotide adenylyltransferase (NMNAT), EC 2.7.7.1, 2.7.7.18
   ATP + H+ + NMN → NAD+ + Diphosphate  (cytosol)
   Genes: WP_012425189.1 or B710_RS0112435

6. NMN phosphatase (NMNPH), EC 3.1.3.2
   ADP + H+ + NMN → ATP + N-Ribosylnicotinamide  (cytosol)
   Genes: B710_RS0117765

7. Purine-Nucleoside Phosphorylase (PNP), EC 2.4.2.-, 2.4.2.1
   phosphate + N-Ribosylnicotinamide ⇌ H+ + Nicotinamide + alpha-D-Ribose 1-phosphate  (cytosol)
   Genes: (B710_RS0115420 or B710_RS0106435 or B710_RS0113310) or (WP_017352786.1 or WP_003373937.1 or WP_012425646.1 or WP_017353852.1)

8. nucleotide phosphatase (NP1_r), EC 2.4.2.1
   H+ + Nicotinate + alpha-D-Ribose 1-phosphate ⇌ Nicotinate D-ribonucleoside + phosphate  (cytosol)
   Genes: (B710_RS0106435 or B710_RS0113310 or B710_RS0115420) or (WP_003373937.1 or WP_017352786.1 or WP_012425646.1 or WP_017353852.1)

9. NAD synthase (nh3) (NADS1), EC 6.3.1.5, 6.3.5.1
   ATP + Deamino-NAD+ + Ammonium → AMP + H+ + NAD+ + Diphosphate  (cytosol)
   Genes: 1221327.3.556.peg

10. NAD Synthase (Glutamine-Hydrolysing) (NADS2), EC 6.3.5.1
   ATP + Deamino-NAD+ + L-glutamine + H2O → AMP + L-glutamate + H+ + NAD+ + Diphosphate  (cytosol)
   Genes: B710_RS0102900 or WP_017352356.1

11. NAPRTase (NAPRT), EC 2.4.2.11
   H+ + Nicotinate + 5-Phospho-alpha-D-ribose 1-diphosphate → Nicotinate D-ribonucleotide + Diphosphate  (cytosol)

12. Nicotinate-Nucleotide Adenylyltransferase (NNATr), EC 2.7.7.1, 2.7.7.18
   ATP + H+ + Nicotinate D-ribonucleotide → Deamino-NAD+ + Diphosphate  (cytosol)
   Genes: 1221327.3.2389_4.peg

13. Nicotinate-nucleotide dimethylbenzimidazole phosphoribosyltransferase (NNDMBRT), EC 2.4.2.21
   5,6-Dimethylbenzimidazole + Nicotinate D-ribonucleotide → N1-(5-Phospho-alpha-D-ribosyl)-5,6-dimethylbenzimidazole + H+ + Nicotinate  (cytosol)
   Genes: B710_RS0106170 or WP_017352755.1

14. Nicotinate D-Ribonucleotide Phosphohydrolase (NT5C), EC 3.1.3.-, 3.1.3.5
   H2O + Nicotinate D-ribonucleotide → Nicotinate D-ribonucleoside + phosphate  (cytosol)
   Genes: WP_035788908.1 or B710_RS0106560 or B710_RS0105805 or B710_RS0115365 or B710_RS0110075

Genes: WP_026072203.1, B710_RS0108705, 1221327.3.556.peg, B710_RS0102900, WP_017352356.1, WP_012425189.1, B710_RS0112435, B710_RS0117765, 1221327.3.2389_4.peg, B710_RS0106170, WP_017352755.1, B710_RS0106435, B710_RS0113310, B710_RS0115420, WP_003373937.1, WP_017352786.1, WP_012425646.1, WP_017353852.1, WP_035788908.1, B710_RS0106560, B710_RS0105805, B710_RS0115365, B710_RS0110075